One subsystem of panAcinetobacter_pittii (opencobra/cobratoolbox), a genome-scale metabolic model of an organism or community that the file does not name: 5 reactions and 3 genes.

1. nitric oxide dioxygenase, EC 1.14.12.17
   NADH + 2 Nitric oxide + 2 O2 => H+ + NAD+ + 2 Nitrate  (cytosol)
   Genes: g.3519.peg.1450

2. nitrate reductase NADH
   H+ + NADH + Nitrate => H2O + NAD+ + Nitrite  (cytosol)
   Genes: 871585.3.peg.1485

3. nitrate reductase NADPH
   H+ + NADPH + Nitrate => H2O + NADP+ + Nitrite  (cytosol)
   Genes: 871585.3.peg.1485

4. nitric oxide dioxygenase, EC 1.14.12.17
   NADPH + 2 Nitric oxide + 2 O2 => H+ + NADP+ + 2 Nitrate  (cytosol)
   Genes: g.3519.peg.1450

5. Ureidoglycolate hydrolase, EC 3.5.1.116, 3.5.3.19
   H2O + 2 H+ + (-)-Ureidoglycolate => CO2 + glyoxylate + 2 Ammonium  (cytosol)
   Genes: g.3519.peg.2024

Subsystem: Nitrogen metabolism